A KEGG organism pathway
Organism: Bufo gargarizans (Asiatic toad) (Eukaryotes > Animals > Amphibians > Anura)
The steps and any description are KEGG's general ones. This genome's genes are matched to them by orthology.

Reaction sequence 1:
Step 1: Oxaloacetate + Acetyl-CoA => Citrate. Citrate + CoA <=> Acetyl-CoA + H2O + Oxaloacetate (R00351, EC 2.3.3.1). Catalysed by citrate synthase: CS (122931202).
Step 2: Citrate => Isocitrate. Citrate <=> cis-Aconitate + H2O (R01325, EC 4.2.1.3). Catalysed by aconitate hydratase: ACO1 (122921491), ACO2 (122943612). Then: Isocitrate <=> cis-Aconitate + H2O (R01900, EC 4.2.1.3). Catalysed by aconitate hydratase: ACO1, ACO2. Alternatively: Citrate <=> Isocitrate (R01324, EC 4.2.1.3). Catalysed by aconitate hydratase: ACO1, ACO2.
Step 3: Isocitrate => 2-Oxoglutarate. Isocitrate + NADP+ <=> Oxalosuccinate + NADPH + H+ (R01899, EC 1.1.1.42). Catalysed by isocitrate dehydrogenase: IDH2 (122927562), IDH1 (122944852). Then: Oxalosuccinate <=> 2-Oxoglutarate + CO2 (R00268, EC 1.1.1.42). Catalysed by isocitrate dehydrogenase: IDH2, IDH1. Alternatively: Isocitrate + NADP+ <=> 2-Oxoglutarate + CO2 + NADPH + H+ (R00267, EC 1.1.1.42). Catalysed by isocitrate dehydrogenase: IDH2, IDH1. Alternatively: Isocitrate + NAD+ <=> 2-Oxoglutarate + CO2 + NADH + H+ (R00709, EC 1.1.1.41). Catalysed by isocitrate dehydrogenase (NAD+): IDH3B (122923286), IDH3A (122929715), IDH3G (122946358).

Further reactions:
- 3-Methyl-2-oxobutanoic acid <=> L-Valine. L-Valine + 2-Oxoglutarate <=> 3-Methyl-2-oxobutanoic acid + L-Glutamate (R01214, EC 2.6.1.42). Catalysed by branched-chain amino acid aminotransferase: 122928457, 122928458, 122928554, 122928563.
- (S)-3-Methyl-2-oxopentanoic acid <=> L-Isoleucine. L-Isoleucine + 2-Oxoglutarate <=> (S)-3-Methyl-2-oxopentanoic acid + L-Glutamate (R02199, EC 2.6.1.42). Catalysed by branched-chain amino acid aminotransferase: 122928457, 122928458, 122928554, 122928563.
- L-Glutamate => N-Acetyl-L-glutamate. Acetyl-CoA + L-Glutamate <=> CoA + N-Acetyl-L-glutamate (R00259, EC 2.3.1.1). Catalysed by N-acetylglutamate synthase: NAGS (122941771).
- N-Acetylornithine => L-Ornithine. N-Acetylornithine + H2O <=> Acetate + L-Ornithine (R00669, EC 3.5.1.14). Catalysed by aminoacylase: ACY1 (122943534).
- 2-Oxoglutarate <=> L-Glutamate. L-Alanine + 2-Oxoglutarate <=> Pyruvate + L-Glutamate (R00258, EC 2.6.1.2). Catalysed by alanine transaminase: GPT2 (122920751), 122937768, 122939645.
- Links 2-Oxoglutarate + L-Phenylalanine and L-Glutamate + Phenylpyruvate. L-Phenylalanine + 2-Oxoglutarate <=> Phenylpyruvate + L-Glutamate (R00694, EC 2.6.1.1). Catalysed by aspartate aminotransferase, cytoplasmic: 122926469, 122929253, GOT1 (122941396); aspartate aminotransferase, mitochondrial: GOT2 (122920415).
- Links 2-Oxoglutarate + L-Tyrosine and L-Glutamate + 3-(4-Hydroxyphenyl)pyruvate. L-Tyrosine + 2-Oxoglutarate <=> 3-(4-Hydroxyphenyl)pyruvate + L-Glutamate (R00734, EC 2.6.1.1). Catalysed by aspartate aminotransferase, cytoplasmic: 122926469, 122929253, GOT1; aspartate aminotransferase, mitochondrial: GOT2.
- 2-Oxoglutarate => Succinyl-CoA. 2-Oxoglutarate + CoA + NAD+ <=> Succinyl-CoA + CO2 + NADH + H+ (R08549, EC 1.2.1.105). Catalysed by 2-oxoglutarate dehydrogenase E1 component: OGDH (122927381), OGDHL (122940858); dihydrolipoyl dehydrogenase: DLD (122927889); 2-oxoglutarate dehydrogenase E2 component (dihydrolipoamide succinyltransferase): DLST (122941750).
- 2-Oxoadipate => Glutaryl-CoA. 2-Oxoadipate + CoA + NAD+ <=> Glutaryl-CoA + CO2 + NADH + H+ (R01933, EC 1.2.1.-). Catalysed by dihydrolipoyl dehydrogenase: DLD; 2-oxoglutarate dehydrogenase E2 component (dihydrolipoamide succinyltransferase): DLST; 2-oxoadipate dehydrogenase E1 component: DHTKD1 (122925389).
- 2-Oxoadipate <=> L-2-Aminoadipate. L-2-Aminoadipate + 2-Oxoglutarate <=> 2-Oxoadipate + L-Glutamate (R01939, EC 2.6.1.39). Catalysed by kynurenine/2-aminoadipate aminotransferase: AADAT (122940487).
- Pyruvate => Acetyl-CoA. Pyruvate + CoA + NAD+ <=> Acetyl-CoA + CO2 + NADH + H+ (R00209, EC 1.2.1.104). Catalysed by pyruvate dehydrogenase E1 component subunit alpha: PDHA1 (122930525); pyruvate dehydrogenase E1 component subunit beta: PDHB (122943312); dihydrolipoyl dehydrogenase: DLD; pyruvate dehydrogenase E2 component (dihydrolipoyllysine-residue acetyltransferase): DLAT (122928953).
- 3-Methyl-2-oxobutanoic acid => 2-Methylpropanoyl-CoA. 3-Methyl-2-oxobutanoic acid + CoA + NAD+ <=> 2-Methylpropanoyl-CoA + CO2 + NADH + H+ (R01210, EC 1.2.1.25). Catalysed by 2-oxoisovalerate dehydrogenase E1 component subunit alpha: BCKDHA (122946354); 2-oxoisovalerate dehydrogenase E1 component subunit beta: BCKDHB (122934504); dihydrolipoyl dehydrogenase: DLD; 2-oxoisovalerate dehydrogenase E2 component (dihydrolipoyl transacylase): DBT (122943309).
- 2-Oxobutanoate <=> (S)-2-Aminobutanoate. (S)-2-Aminobutanoate + 2-Oxoglutarate <=> 2-Oxobutanoate + L-Glutamate (R10991, EC 2.6.1.42). Catalysed by branched-chain amino acid aminotransferase: 122928457, 122928458, 122928554, 122928563.
- 2-Oxobutanoate <=> (S)-2-Aminobutanoate. L-Alanine + 2-Oxobutanoate <=> Pyruvate + (S)-2-Aminobutanoate (R10992, EC 2.6.1.44). Catalysed by alanine-glyoxylate transaminase / (R)-3-amino-2-methylpropionate-pyruvate transaminase: AGXT2 (122924887).
- (S)-3-Methyl-2-oxopentanoic acid => (S)-2-Methylbutanoyl-CoA. (S)-3-Methyl-2-oxopentanoic acid + CoA + NAD+ <=> (S)-2-Methylbutanoyl-CoA + CO2 + NADH + H+ (R03171, EC 1.2.1.25). Catalysed by 2-oxoisovalerate dehydrogenase E1 component subunit alpha: BCKDHA; 2-oxoisovalerate dehydrogenase E1 component subunit beta: BCKDHB; dihydrolipoyl dehydrogenase: DLD; 2-oxoisovalerate dehydrogenase E2 component (dihydrolipoyl transacylase): DBT.
- Oxaloacetate <=> L-Aspartate. L-Aspartate + 2-Oxoglutarate <=> Oxaloacetate + L-Glutamate (R00355, EC 2.6.1.1). Catalysed by aspartate aminotransferase, cytoplasmic: 122926469, 122929253, GOT1; aspartate aminotransferase, mitochondrial: GOT2.
- 4-Methyl-2-oxopentanoate <=> L-Leucine. L-Leucine + 2-Oxoglutarate <=> 4-Methyl-2-oxopentanoate + L-Glutamate (R01090, EC 2.6.1.42). Catalysed by branched-chain amino acid aminotransferase: 122928457, 122928458, 122928554, 122928563.
- 4-Methyl-2-oxopentanoate => 3-Methylbutanoyl-CoA. 4-Methyl-2-oxopentanoate + CoA + NAD+ <=> 3-Methylbutanoyl-CoA + CO2 + NADH + H+ (R01651, EC 1.2.1.25). Catalysed by 2-oxoisovalerate dehydrogenase E1 component subunit alpha: BCKDHA; 2-oxoisovalerate dehydrogenase E1 component subunit beta: BCKDHB; dihydrolipoyl dehydrogenase: DLD; 2-oxoisovalerate dehydrogenase E2 component (dihydrolipoyl transacylase): DBT.
- L-Alanine <=> Pyruvate. L-Alanine + Glyoxylate <=> Pyruvate + Glycine (R00369, EC 2.6.1.44). Catalysed by alanine-glyoxylate transaminase / (R)-3-amino-2-methylpropionate-pyruvate transaminase: AGXT2; alanine-glyoxylate transaminase / serine-glyoxylate transaminase / serine-pyruvate transaminase: AGXT (122934651).
- Links 2-Oxo-5-methylthiopentanoic acid and Homomethionine. 2-Oxo-5-methylthiopentanoic acid + L-Amino acid <=> Homomethionine + 2-Oxo acid (R08622, EC 2.6.1.-). Catalysed by branched-chain amino acid aminotransferase: 122928457, 122928458, 122928554, 122928563.
- Links 2-Oxo-6-methylthiohexanoic acid and Dihomomethionine. 2-Oxo-6-methylthiohexanoic acid + L-Amino acid <=> Dihomomethionine + 2-Oxo acid (R08626, EC 2.6.1.-). Catalysed by branched-chain amino acid aminotransferase: 122928457, 122928458, 122928554, 122928563.

The pathway described above: 2-Oxocarboxylic acid metabolism - Bufo gargarizans (Asiatic toad)
KEGG pathway bgar01210
Class: Pathway map

2-Oxocarboxylic acids, also called 2-oxo acids and alpha-keto acids, are the most elementary set of metabolites that includes pyruvate (2-oxopropanoate), 2-oxobutanoate, oxaloacetate (2-oxosuccinate) and 2-oxoglutarate. This diagram illustrates the architecture of chain extension and modification reaction modules for 2-oxocarboxylic acids. The chain extension module RM001 is a tricarboxylic pathway where acetyl-CoA derived carbon is used to extend the chain length by one. The chain modification modules RM002 (including RM032) and RM033, together with a reductive amination step (RC00006 or RC00036), generate basic and branched-chain amino acids, respectively. The modification module RM030 is used in the biosynthesis of glucosinolates, a class of plant secondary metabolites, for conversion to oxime followed by addition of thio-glucose moiety. Furthermore, the chain extension from 2-oxoadipate to 2-oxosuberate is followed by coenzyme B biosynthesis in methonogenic archaea.

Modules complete in this genome:
- Lysine degradation, lysine => saccharopine => acetoacetyl-CoA (M00032)
- Citrate cycle, first carbon oxidation, oxaloacetate => 2-oxoglutarate (M00010)
- Citrate cycle, second carbon oxidation, 2-oxoglutarate => oxaloacetate (M00011)
- Pyruvate oxidation, pyruvate => acetyl-CoA (M00307)

Related pathways:
- Citrate cycle (TCA cycle); Arginine biosynthesis; Alanine, aspartate and glutamate metabolism; Glycine, serine and threonine metabolism; Cysteine and methionine metabolism; Valine, leucine and isoleucine biosynthesis; Lysine degradation; Pyruvate metabolism; Propanoate metabolism
